AGORA2 Streptococcus agalactiae FSL S3 001: NAD metabolism
Organism: Streptococcus agalactiae FSL S3 001
14 reactions and 17 genes.

reaction | equation | compartment | EC | gene rule | PMID
NAD Kinase | ATP + NAD+ -> ADP + H+ + NADP+ | cytosol | 2.7.1.23 | SAG0047_RS111230 | -
NAD kinase (dTTP) | dTTP + NAD+ -> dTDP + H+ + NADP+ | cytosol | 2.7.1.23 | SAG0047_RS111230 | -
nicotinamide-nucleotide adenylyltransferase | ATP + H+ + NMN -> NAD+ + Diphosphate | cytosol | 2.7.7.1, 2.7.7.18 | SAG0047_RS115370 | -
NMN phosphatase | ADP + H+ + NMN -> ATP + N-Ribosylnicotinamide | cytosol | 3.1.3.2 | SAG0047_RS111710 | -
Purine-Nucleoside Phosphorylase | phosphate + N-Ribosylnicotinamide <-> H+ + Nicotinamide + alpha-D-Ribose 1-phosphate | cytosol | 2.4.2.-, 2.4.2.1 | (SAG0047_RS110785 or SAG0047_RS110775) or SAG0047_RS110775 or (WP_001866071.1 or WP_000173387.1 or deoD) | -
nicotinamidase | H2O + Nicotinamide -> Nicotinate + Ammonium | cytosol | 3.5.1.19 | SAG0047_RS115310 | -
NAPRTase | H+ + Nicotinate + 5-Phospho-alpha-D-ribose 1-diphosphate -> Nicotinate D-ribonucleotide + Diphosphate | cytosol | 2.4.2.11 | SAG0047_RS112715 or QOR44_RS01680 | -
Nicotinate-Nucleotide Adenylyltransferase | ATP + H+ + Nicotinate D-ribonucleotide -> Deamino-NAD+ + Diphosphate | cytosol | 2.7.7.1, 2.7.7.18 | 1154805.3.1114_4.peg | -
NAD synthase (nh3) | ATP + Deamino-NAD+ + Ammonium -> AMP + H+ + NAD+ + Diphosphate | cytosol | 6.3.1.5, 6.3.5.1 | 1154805.3.1671.peg | -
NAD Synthase (Glutamine-Hydrolysing) | ATP + Deamino-NAD+ + L-glutamine + H2O -> AMP + L-glutamate + H+ + NAD+ + Diphosphate | cytosol | 6.3.5.1 | WP_001042250.1 | -
Nicotinate-nucleotide dimethylbenzimidazole phosphoribosyltransferase | 5,6-Dimethylbenzimidazole + Nicotinate D-ribonucleotide -> N1-(5-Phospho-alpha-D-ribosyl)-5,6-dimethylbenzimidazole + H+ + Nicotinate | cytosol | 2.4.2.21 | - | -
nucleotide phosphatase | H+ + Nicotinate + alpha-D-Ribose 1-phosphate <-> Nicotinate D-ribonucleoside + phosphate | cytosol | 2.4.2.1 | (SAG0047_RS110785 or SAG0047_RS110775) or (WP_001866071.1 or WP_000173387.1 or deoD) | -
Nicotinate D-Ribonucleotide Phosphohydrolase | H2O + Nicotinate D-ribonucleotide -> Nicotinate D-ribonucleoside + phosphate | cytosol | 3.1.3.-, 3.1.3.5 | SAG0047_RS116880 | -
NADH peroxidase | Hydrogen peroxide + H+ + NADH -> 2 H2O + NAD+ | cytosol | - | (SAG0047_RS112620 or SAG0047_RS118970) or (SAG0047_RS118970 or SAG0047_RS112620) | -

Genes: SAG0047_RS111230, 1154805.3.1671.peg, WP_001042250.1, SAG0047_RS112715, QOR44_RS01680, SAG0047_RS115370, SAG0047_RS111710, SAG0047_RS115310, 1154805.3.1114_4.peg, SAG0047_RS110785, SAG0047_RS110775, WP_001866071.1, WP_000173387.1, deoD, SAG0047_RS112620, SAG0047_RS118970, SAG0047_RS116880